A KEGG organism pathway
Organism: Escherichia coli O127:H6 E2348/69 (EPEC) (Prokaryotes > Bacteria > Enterobacteria > Escherichia)
Derived from the reference map by orthology, which does not show that the pathway is active here.

[Reactions]
Propenoyl-CoA <=> 3-Hydroxypropionyl-CoA. 3-Hydroxypropionyl-CoA <=> Propenoyl-CoA + H2O (R03045, EC 4.2.1.17). Catalysed by 3-hydroxyacyl-CoA dehydrogenase / enoyl-CoA hydratase / 3-hydroxybutyryl-CoA epimerase: fadJ (E2348C_2480); 3-hydroxyacyl-CoA dehydrogenase / enoyl-CoA hydratase / 3-hydroxybutyryl-CoA epimerase / enoyl-CoA isomerase: fadB (E2348C_4158).
beta-Alanine <=> 3-Oxopropanoate. beta-Alanine + 2-Oxoglutarate <=> 3-Oxopropanoate + L-Glutamate (R00908, EC 2.6.1.19). Catalysed by 4-aminobutyrate aminotransferase / (S)-3-amino-2-methylpropionate transaminase / 5-aminovalerate transaminase: gabT (E2348C_2925).
beta-Alanine => Pantothenate. ATP + (R)-Pantoate + beta-Alanine <=> AMP + Diphosphate + Pantothenate (R02473, EC 6.3.2.1). Catalysed by pantoate--beta-alanine ligase: panC (E2348C_0136).
L-Aspartate => beta-Alanine. L-Aspartate <=> beta-Alanine + CO2 (R00489, EC 4.1.1.11, 4.1.1.15). Catalysed by aspartate 1-decarboxylase: panD (E2348C_0134); glutamate decarboxylase: gadB (E2348C_1620), gadA (E2348C_3759).
5,6-Dihydrouracil <=> Uracil. 5,6-Dihydrouracil + NAD+ <=> Uracil + NADH + H+ (R00977, EC 1.3.1.1). Catalysed by dihydropyrimidine dehydrogenase (NAD+) subunit PreT: yeiT (E2348C_2292); dihydropyrimidine dehydrogenase (NAD+) subunit PreA: yeiA (E2348C_2293).
5,6-Dihydrouracil <=> 3-Ureidopropionate. 5,6-Dihydrouracil + H2O <=> 3-Ureidopropionate (R02269, EC 3.5.2.2). Catalysed by dihydropyrimidinase: hyuA (E2348C_3125).
4-Aminobutyraldehyde => 4-Aminobutanoate. 4-Aminobutyraldehyde + NAD+ + H2O <=> 4-Aminobutanoate + NADH + H+ (R02549, EC 1.2.1.19). Catalysed by aminobutyraldehyde dehydrogenase: ydcW (E2348C_1584).

[Compounds on the reference map, across all species]
Acetyl-CoA; L-Aspartate; Malonyl-CoA; beta-Alanine; Propanoyl-CoA; Uracil; L-Histidine; 3-Oxopropanoate; Spermidine; 4-Aminobutanoate; Malonate; Carnosine; 5,6-Dihydrouracil; 4-Aminobutyraldehyde; Spermine; Propynoate; Pantothenate; Propenoyl-CoA; 1,3-Diaminopropane; 3-Hydroxypropanoate; N-Acetyl-beta-alanine; beta-Alanyl-N(pi)-methyl-L-histidine; beta-Alanyl-CoA; 3-Ureidopropionate; D-4'-Phosphopantothenate; Quinolinate; beta-Alanyl-L-arginine; beta-Alanyl-L-lysine; 3-Aminopropanal; 3-Hydroxypropionyl-CoA; beta-Nitropropanoate; 3-Aminopropiononitrile

This pathway is beta-Alanine metabolism - Escherichia coli O127:H6 E2348/69 (EPEC).
KEGG pathway ecg00410
Class: Metabolism > Metabolism of other amino acids

[Related pathways]
Fatty acid biosynthesis; Pyrimidine metabolism; Alanine, aspartate and glutamate metabolism; Arginine and proline metabolism; Cyanoamino acid metabolism; Propanoate metabolism; Pantothenate and CoA biosynthesis
